Pathway: Citrate cycle (TCA cycle) - Campylobacter jejuni 4031
KEGG pathway cjx00020
Organism: Campylobacter jejuni 4031 (Prokaryotes > Bacteria > Campylobacterota > Campylobacter)
The steps and any description are KEGG's general ones. This genome's genes are matched to them by orthology.
Only part of this genome's gene assignments is listed here.
Class: Metabolism > Carbohydrate metabolism

Citrate cycle, first carbon oxidation, oxaloacetate => 2-oxoglutarate (module M00010, complete in this genome)
1) Oxaloacetate + Acetyl-CoA <=> Citrate. Citrate + CoA <=> Acetyl-CoA + H2O + Oxaloacetate (R00351, EC 2.3.3.1). Catalysed by citrate synthase: BN867_16470.
2) Citrate <=> Isocitrate. Citrate <=> cis-Aconitate + H2O (R01325, EC 4.2.1.3). Catalysed by aconitate hydratase 2 / 2-methylisocitrate dehydratase: BN867_08320. Then: Isocitrate <=> cis-Aconitate + H2O (R01900, EC 4.2.1.3). Catalysed by aconitate hydratase 2 / 2-methylisocitrate dehydratase: BN867_08320. Alternatively: Citrate <=> Isocitrate (R01324, EC 4.2.1.3). Catalysed by aconitate hydratase 2 / 2-methylisocitrate dehydratase: BN867_08320.
3) Isocitrate => 2-Oxoglutarate. Isocitrate + NADP+ <=> Oxalosuccinate + NADPH + H+ (R01899, EC 1.1.1.42). Catalysed by isocitrate dehydrogenase: Isocitrate (BN867_05410). Then: Oxalosuccinate <=> 2-Oxoglutarate + CO2 (R00268, EC 1.1.1.42). Catalysed by isocitrate dehydrogenase: Isocitrate. Alternatively: Isocitrate + NADP+ <=> 2-Oxoglutarate + CO2 + NADPH + H+ (R00267, EC 1.1.1.42). Catalysed by isocitrate dehydrogenase: Isocitrate.

Citrate cycle (TCA cycle, Krebs cycle) (module M00009, partly present)
1) Acetyl-CoA + Oxaloacetate <=> Citrate. Reaction R00351 (BN867_16470), as in step 1 of module M00010.
2) Citrate <=> Isocitrate. Reaction R01325 (BN867_08320), as in step 2 of module M00010. Then: Reaction R01900 (BN867_08320), as in step 2 of module M00010. Alternatively: Reaction R01324 (BN867_08320), as in step 2 of module M00010.
3) Isocitrate => 2-Oxoglutarate. Reaction R01899 (Isocitrate), as in step 3 of module M00010. Then: Reaction R00268 (Isocitrate), as in step 3 of module M00010. Alternatively: Reaction R00267 (Isocitrate), as in step 3 of module M00010.
4) 2-Oxoglutarate + Enzyme N6-(lipoyl)lysine => [Dihydrolipoyllysine-residue succinyltransferase] S-succinyldihydrolipoyllysine. Reaction R00621 then R03316 or R01700.
5) [Dihydrolipoyllysine-residue succinyltransferase] S-succinyldihydrolipoyllysine <=> Succinyl-CoA + Enzyme N6-(dihydrolipoyl)lysine. Reaction R02570.
6) Enzyme N6-(dihydrolipoyl)lysine <=> Enzyme N6-(lipoyl)lysine. Reaction R07618.
- Alternative to steps 4-5: 2-Oxoglutarate <=> Succinyl-CoA. 2 Reduced ferredoxin + Succinyl-CoA + CO2 + 2 H+ <=> 2 Oxidized ferredoxin + 2-Oxoglutarate + CoA (R01197, EC 1.2.7.11, 1.2.7.3). Catalysed by 2-oxoglutarate/2-oxoacid ferredoxin oxidoreductase subunit alpha: BN867_05460; 2-oxoglutarate/2-oxoacid ferredoxin oxidoreductase subunit beta: BN867_05470; 2-oxoglutarate ferredoxin oxidoreductase subunit delta: BN867_05450; 2-oxoglutarate ferredoxin oxidoreductase subunit gamma: BN867_05480.
7) Succinyl-CoA <=> Succinate. ATP + Succinate + CoA <=> ADP + Orthophosphate + Succinyl-CoA (R00405, EC 6.2.1.5). Catalysed by succinyl-CoA synthetase alpha subunit: BN867_05440; succinyl-CoA synthetase beta subunit: BN867_05430.
8) Succinate <=> Fumarate. Quinone + Succinate <=> Hydroquinone + Fumarate (R02164, EC 1.3.5.1). Catalysed by succinate dehydrogenase flavoprotein subunit: BN867_03820; succinate dehydrogenase iron-sulfur subunit: BN867_04100; succinate dehydrogenase iron-sulfur subunit: BN867_03830.
9) Fumarate <=> (S)-Malate. (S)-Malate <=> Fumarate + H2O (R01082, EC 4.2.1.2). Catalysed by fumarate hydratase, class II: BN867_13500.
10) (S)-Malate => Oxaloacetate. (S)-Malate + NAD+ <=> Oxaloacetate + NADH + H+ (R00342, EC 1.1.1.37). Catalysed by malate dehydrogenase: BN867_05420. Alternatively: (S)-Malate + Quinone <=> Oxaloacetate + Hydroquinone (R00361, EC 1.1.5.4). Catalysed by malate dehydrogenase (quinone): BN867_03660.

Further reactions
- Pyruvate <=> Acetyl-CoA. 2 Reduced ferredoxin + Acetyl-CoA + CO2 + 2 H+ <=> 2 Oxidized ferredoxin + Pyruvate + CoA (R01196, EC 1.2.7.1, 1.2.7.11). Catalysed by 2-oxoglutarate/2-oxoacid ferredoxin oxidoreductase subunit alpha: BN867_05460; 2-oxoglutarate/2-oxoacid ferredoxin oxidoreductase subunit beta: BN867_05470; pyruvate-ferredoxin/flavodoxin oxidoreductase: BN867_14470.
- Oxaloacetate => Phosphoenolpyruvate. ATP + Oxaloacetate <=> ADP + Phosphoenolpyruvate + CO2 (R00341, EC 4.1.1.49). Catalysed by phosphoenolpyruvate carboxykinase (ATP): BN867_09180.
- Pyruvate => Oxaloacetate. ATP + Pyruvate + HCO3- <=> ADP + Orthophosphate + Oxaloacetate (R00344, EC 6.4.1.1). Catalysed by pyruvate carboxylase subunit A: BN867_10260; pyruvate carboxylase subunit B: BN867_09190.

Modules complete in this genome
- Citrate cycle, first carbon oxidation, oxaloacetate => 2-oxoglutarate (M00010)
- Gluconeogenesis, oxaloacetate => fructose-6P (M00003)
- Pyruvate oxidation, pyruvate => acetyl-CoA (M00307)
